Geraniol degradation in Legionella steelei
Subsystem of 947033.5 (emmamglass/ProbioticsAndWomensHealth), a genome-scale metabolic model of Legionella steelei. It holds 5 reactions and 4 genes.
The model file names no subsystems; reactions are grouped by the subsystem or pathway that their identifiers have in BiGG, VMH, KEGG or MetaCyc, so a group may be only a fragment of its pathway.
Identifiers like lcj:NCTC11976_01695 are KEGG genes, often of other species, which seem to stand in for this genome's matching genes.

reaction | equation | compartment | EC | gene rule | PMID
rxn07882_c: 3-hydroxy-5-methylhex-4-enoyl-CoA hydro-lyase | (2E)-5-Methylhexa-2,4-dienoyl-CoA + H2O <-> 3-Hydroxy-5-methylhex-4-enoyl-CoA | cytosol | 4.2.1.-, 4.2.1.17 | lcj:NCTC11976_01695 or lcj:NCTC11976_02136 | -
rxn07883_c: 3-hydroxy-5-methylhex-4-enoyl-CoA:NAD+ oxidoreductase | NAD + 3-Hydroxy-5-methylhex-4-enoyl-CoA <-> 5-Methyl-3-oxo-4-hexenoyl-CoA + NADH + H+ | cytosol | 1.1.1.35 | lcj:NCTC11976_02136 | -
rxn07884_c: 3-methylcrotonyl-CoA:acetyl-CoA C-acyltransferase | CoA + 5-Methyl-3-oxo-4-hexenoyl-CoA <-> Acetyl-CoA + Dimethylacryloyl-CoA | cytosol | 2.3.1.-, 2.3.1.16 | lcj:NCTC11976_02018 | -
rxn07880_c: 7-methyl-3-oxo-6-octenoyl-CoA:acetyl-CoA C-acyltransferase | CoA + 7-Methyl-3-oxo-6-octenoyl-CoA <-> 5-Methylhex-4-enoyl-CoA + Acetyl-CoA | cytosol | 2.3.1.-, 2.3.1.16 | lcj:NCTC11976_02018 | -
rxn07879_c: 3-Hydroxy-3-(4-Methylpent-3-En-1-Yl)Glutaryl-Coa Acetate-Lyase (7-Methyl-3-Oxooct-6-Enoyl-Coa-Forming) | 3-Hydroxy-3-(4-methylpent-3-en-1-yl)glutaryl-CoA <-> 7-Methyl-3-oxo-6-octenoyl-CoA + Acetate | cytosol | 4.1.3.26, 4.1.3.4 | lcj:NCTC11976_01875 | -

Genes: lcj:NCTC11976_01695, lcj:NCTC11976_02136, lcj:NCTC11976_01875, lcj:NCTC11976_02018